EMBL GEMs Paenibacillus barengoltzii G22: Glycolysis
Organism: Paenibacillus barengoltzii G22
3 reactions and 2 genes.
The model file names no subsystems; reactions are grouped by the subsystem or pathway that their identifiers have in BiGG, VMH, KEGG or MetaCyc, so a group may be only a fragment of its pathway.

reaction | equation | compartment | EC | gene rule | PMID
Dehydrogluconokinase | ATP + 2 H+ + 2-Dehydro-D-gluconate -> ADP + 6-Phospho-2-dehydro-D-gluconate | cytosol | 2.7.1.13 | C812_RS03905 [WP_036624304_1] | -
Phosphogluconate 2 dehydrogenase | NADPH + 6-Phospho-2-dehydro-D-gluconate <-> 6-Phospho-D-gluconate + 2 H+ + NADP+ | cytosol | 1.1.1.43 | C812_RS12630 [WP_016313040_1] | -
GADktpp | FAD [cytosol] + D-Gluconate [periplasm] <-> FADH2 [cytosol] + 2-Dehydro-D-gluconate [periplasm] | several | 1.1.99.3 | - | -

Genes: C812_RS03905, C812_RS12630